methylglyoxal degradation III in Phycisphaera mikurensis
Subsystem of Phycisphaera-mikurensis (paromita98/RECONSTRUCTION-OF-GENOME-SCALE-METABOLIC-MODEL), a genome-scale metabolic model of Phycisphaera mikurensis. It holds 26 reactions.

reaction | equation | compartment | EC | gene rule | PMID
Glycerol:NAD+ oxidoreductase | NAD + Glycerol <-> H+ + NADH + D-Glyceraldehyde | cytosol | 1.1.1.1 | - | -
Glycerol:NADP+ oxidoreductase | NADP + Glycerol <-> H+ + NADPH + D-Glyceraldehyde | cytosol | 1.1.1.21, 1.1.1.139 | - | -
Xylitol:NADP+ oxidoreductase | NADP + Xylitol <-> H+ + NADPH + Xylose | cytosol | 1.1.1.21, 1.1.1.139 | - | -
L-Arabitol:NAD+ 1-oxidoreductase | NAD + L-Lyxitol <-> H+ + NADH + L-Arabinose | cytosol | 1.1.1.21, 1.1.1.139 | - | -
L-Arabitol:NADP+ 1-oxidoreductase | NADP + L-Lyxitol <-> H+ + NADPH + L-Arabinose | cytosol | 1.1.1.21, 1.1.1.139 | - | -
D-Glucitol:NADP+ 1-oxidoreductase | NADP + Sorbitol <-> H+ + NADPH + D-Glucose | cytosol | 1.1.1.21, 1.1.1.139 | - | -
Propane-1,2-diol:NAD+ 1-oxidoreductase | NADP + 1,2-Propanediol <-> H+ + NADPH + Lactaldehyde | cytosol | 1.1.1.21, 1.1.1.139 | - | -
Lactaldehyde:NAD+ 1-oxidoreductase | NAD + Lactaldehyde <-> H+ + NADH + 2-Oxopropanal | cytosol | 1.1.1.21, 1.1.1.139 | - | -
(R)-Lactaldehyde:NAD+ oxidoreductase | NAD + D-Lactaldehyde <-> H+ + NADH + 2-Oxopropanal | cytosol | 1.1.1.21, 1.1.1.139 | - | -
Lactaldehyde:NAD+ 1-oxidoreductase | NAD + L-Lactaldehyde <-> H+ + NADH + 2-Oxopropanal | cytosol | 1.1.1.21, 1.1.1.139 | - | -
Alditol:NAD+ 1-oxidoreductase | NAD + Alditol <-> H+ + NADH + Aldose | cytosol | 1.1.1.21, 1.1.1.139 | - | -
Alditol:NADP+ 1-oxidoreductase | NADP + Alditol <-> H+ + NADPH + Aldose | cytosol | 1.1.1.21, 1.1.1.139 | - | -
galactitol:NAD+ 1-oxidoreductase | H+ + NADH + Galactose <-> NAD + Dulcose | cytosol | 1.1.1.21, 1.1.1.139 | - | -
galactitol:NADP+ 1-oxidoreductase | H+ + NADPH + Galactose <-> NADP + Dulcose | cytosol | 1.1.1.21, 1.1.1.139 | - | -
galactitol:NAD+ 1-oxidoreductase | H+ + NADH + beta D-Galactose <-> NAD + Dulcose | cytosol | 1.1.1.21, 1.1.1.139 | - | -
galactitol:NAD+ 1-oxidoreductase | H+ + NADH + alpha-D-Galactose <-> NAD + Dulcose | cytosol | 1.1.1.21, 1.1.1.139 | - | -
galactitol:NADP+ 1-oxidoreductase | H+ + NADPH + beta D-Galactose <-> NADP + Dulcose | cytosol | 1.1.1.21, 1.1.1.139 | - | -
galactitol:NADP+ 1-oxidoreductase | H+ + NADPH + alpha-D-Galactose <-> NADP + Dulcose | cytosol | 1.1.1.21, 1.1.1.139 | - | -
xylitol:NADP+ oxidoreductase | NADP + Xylitol <-> H+ + NADPH + alpha-D-Xylose | cytosol | 1.1.1.21, 1.1.1.139 | - | -
xylitol:NADP+ oxidoreductase | NADP + Xylitol <-> H+ + NADPH + beta-D-Xylose | cytosol | 1.1.1.21, 1.1.1.139 | - | -
L-Arabitol:NAD+ 1-oxidoreductase | NAD + L-Lyxitol <-> H+ + NADH + beta-L-Arabinose | cytosol | 1.1.1.21, 1.1.1.139 | - | -
L-Arabitol:NADP+ 1-oxidoreductase | NADP + L-Lyxitol <-> H+ + NADPH + beta-L-Arabinose | cytosol | 1.1.1.21, 1.1.1.139 | - | -
L-Arabitol:NAD+ 1-oxidoreductase | NAD + L-Lyxitol <-> H+ + NADH + alpha-L-Arabinose | cytosol | 1.1.1.21, 1.1.1.139 | - | -
L-Arabitol:NADP+ 1-oxidoreductase | NADP + L-Lyxitol <-> H+ + NADPH + alpha-L-Arabinose | cytosol | 1.1.1.21, 1.1.1.139 | - | -
Propane-1,2-diol:NAD+ 1-oxidoreductase | NADP + (2S)-propane-1,2-diol <-> H+ + NADPH + L-Lactaldehyde | cytosol | 1.1.1.21, 1.1.1.139 | - | -
Propane-1,2-diol:NAD+ 1-oxidoreductase | NADP + (R)-1,2-Propanediol <-> H+ + NADPH + D-Lactaldehyde | cytosol | 1.1.1.21, 1.1.1.139 | - | -